. (ModelSEED/MicrobiomeNotebooks): Lysine biosynthesis
Organism: Collinsella stercoris DSM 13279
10 reactions and 4 genes.
The model file names no subsystems; reactions are grouped by the subsystem or pathway that their identifiers have in BiGG, VMH, KEGG or MetaCyc, so a group may be only a fragment of its pathway.

- ATP + meso-2,6-Diaminopimelate + UDP-N-acetylmuramoyl-L-alanyl-D-glutamate -> ADP + Phosphate + H+ + UDP-N-acetylmuramoyl-L-alanyl-D-gamma-glutamyl-meso-2-6-diaminopimelate in the cytosol. UDP-N-acetylmuramoyl-L-alanyl-D-glutamate:(L)-meso-2,6-diaminoheptanedioate gamma-ligase (ADP-forming) (EC 6.3.2.13), encoded by NCAOKI_02335.
- ATP + Ala-Ala + UDP-N-acetylmuramoyl-L-alanyl-D-gamma-glutamyl-meso-2-6-diaminopimelate -> ADP + Phosphate + H+ + UDP-N-acetylmuramoyl-L-alanyl-D-glutamyl-6-carboxy-L-lysyl-D-alanyl- D-alanine in the cytosol. UDP-N-acetylmuramoyl-L-alanyl-D-glutamyl-meso-2,6-diaminoheptanedioate:D-alanyl-D-alanine ligase(ADP-forming) (EC 6.3.2.10, 6.3.2.15), encoded by NCAOKI_10340.
- H2O + N-Succinyl-L-2,6-diaminopimelate <-> Succinate + LL-2,6-Diaminopimelate in the cytosol. N-Succinyl-LL-2,6-diaminoheptanedioate amidohydrolase (EC 3.5.1.18), encoded by NCAOKI_07395.
- 2-Oxoglutarate + LL-2,6-Diaminopimelate -> H2O + L-Glutamate + H+ + tetrahydrodipicolinate in the cytosol. LL-2,6-diaminoheptanedioate:2-oxoglutarate aminotransferase (EC 2.6.1.83), encoded by NCAOKI_08095.
- L-2-Amino-6-oxopimelate -> H2O + H+ + tetrahydrodipicolinate in the cytosol. rxn03012 (EC 3.5.99.-), no gene assigned.
- H+ + meso-2,6-Diaminopimelate -> CO2 + L-Lysine in the cytosol. meso-2,6-diaminoheptanedioate carboxy-lyase (L-lysine-forming) (EC 4.1.1.20), no gene assigned.
- NADPH + H+ + Dihydrodipicolinate -> NADP + tetrahydrodipicolinate in the cytosol. 2,3,4,5-Tetrahydrodipicolinate:NADP+ oxidoreductase (EC 1.3.1.26), no gene assigned.
- H2O + Acetyl-CoA + 2-Oxoglutarate -> CoA + H+ + Homocitrate in the cytosol. acetyl-CoA:2-oxoglutarate C-acetyltransferase (thioester-hydrolysing, carboxymethyl forming) (EC 2.3.3.14, 4.1.3.21), no gene assigned.
- Homocitrate -> cis-Homoaconitate + H2O in the cytosol. 2-Hydroxybutane-1,2,4-tricarboxylate hydro-lyase (EC 4.2.1.114), no gene assigned.
- H2O + cis-Homoaconitate -> Homoisocitrate in the cytosol. Homoisocitrate hydro-lyase (EC 4.2.1.114, 4.2.1.36), no gene assigned.